# Cardiolipin Biosynthesis CL(14:0/i-18:0/18:2(9Z,11Z)/a-25:0) (SMP0203989)

Organism: Homo sapiens
Category: Metabolic

## Description
Cardiolipin (CL) is an important component of the inner mitochondrial membrane where it constitutes about 20% of the total lipid composition. It is essential for the optimal function of numerous enzymes that are involved in mitochondrial energy metabolism (Wikipedia). Cardiolipin biosynthesis occurs mainly in the mitochondria, but there also exists an alternative synthesis route for CDP-diacylglycerol that takes place in the endoplasmic reticulum. This second route may supplement this pathway. All membrane-localized enzymes are coloured dark green in the image. First, dihydroxyacetone phosphate (or glycerone phosphate) from glycolysis is used by the cytosolic enzyme glycerol-3-phosphate dehydrogenase [NAD(+)] to synthesize sn-glycerol 3-phosphate. Second, the mitochondrial outer membrane enzyme glycerol-3-phosphate acyltransferase esterifies an acyl-group to the sn-1 position of sn-glycerol 3-phosphate to form 1-acyl-sn-glycerol 3-phosphate (lysophosphatidic acid or LPA). Third, the enzyme 1-acyl-sn-glycerol-3-phosphate acyltransferase converts LPA into phosphatidic acid (PA or 1,2-diacyl-sn-glycerol 3-phosphate) by esterifying an acyl-group to the sn-2 position of the glycerol backbone. PA is then transferred to the inner mitochondrial membrane to continue cardiolipin synthesis. Fourth, magnesium-dependent phosphatidate cytidylyltransferase catalyzes the conversion of PA into CDP-diacylglycerol. Fifth, CDP-diacylglycerol--glycerol-3-phosphate 3-phosphatidyltransferase synthesizes phosphatidylglycerophosphate (PGP). Sixth, phosphatidylglycerophosphatase and protein-tyrosine phosphatase dephosphorylates PGP to form phosphatidylglycerol (PG). Last, cardiolipin synthase catalyzes the synthesis of cardiolipin by transferring a phosphatidyl group from a second CDP-diacylglycerol to PG. It requires a divalent metal cation cofactor.

## Reactions among these elements
1. Dihydroxyacetone phosphate + NADH => Glycerol 3-phosphate + NAD; catalysed by Glycerol-3-phosphate dehydrogenase [NAD(+)], cytoplasmic (GPD1)
2. Tetradecanoyl-CoA  + Glycerol 3-phosphate => Coenzyme A + LysoPA(14:0/0:0); catalysed by Glycerol-3-phosphate acyltransferase (GPAM), glycerol-3-phosphate acyltransferase

## Proteins
Glycerol-3-phosphate dehydrogenase [NAD(+)], cytoplasmic (GPD1, P21695); 1-Acyl-sn-glycerol-3-phosphate acyltransferase epsilon (AGPAT5, Q9NUQ2); Phosphatidate cytidylyltransferase 2 (CDS2, O95674); CDP-diacylglycerol--glycerol-3-phosphate 3-phosphatidyltransferase, mitochondrial (PGS1, Q32NB8); Phosphatidylglycerophosphatase and protein-tyrosine phosphatase 1 (PTPMT1, Q8WUK0); Cardiolipin synthase (CRLS1, Q9UJA2); Glycerol-3-phosphate acyltransferase

## Genes in the diagram
GPAM

## Metabolites
CDP-DG(18:2(9Z,11Z)/a-25:0); Coenzyme A; Cytidine monophosphate; Cytidine triphosphate; Dihydroxyacetone phosphate; Glycerol 3-phosphate; Hydrogen Ion; Isooctadecanoyl-CoA; LysoPA(14:0/0:0); NAD; NADH; PG(16:0/16:0); Phosphate; Pyrophosphate; Tetradecanoyl-CoA ; Water

## References
PMID 16678169, PMID 21173190, PMID 22409430, PMID 18238778, PMID 16460752, PMID 24549054, PMID 7772607, PMID 14702039, PMID 17974005